# De Novo Triacylglycerol Biosynthesis TG(18:3(6Z,9Z,12Z)/18:2(9Z,12Z)/18:3(6Z,9Z,12Z)) (PW174917)

Organism: Rattus norvegicus
Category: Metabolic
Propagated by homology from PW025464

## Summary
A triglyceride (TG, triacylglycerol, TAG, or triacylglyceride) is an ester derived from glycerol and three fatty acids. Triglycerides are the main constituents of body fat in humans and other animals, as well as vegetable fat. They are also present in the blood to enable the bidirectional transference of adipose fat and blood glucose from the liver, and are a major component of human skin oils. (Wikipedia) De novo biosynthesis of triglycerides is also known as the phosphatidic acid pathway, and it is mainly associated with the liver and adipose tissue. All membrane-localized enzymes are coloured dark green in the image. First, dihydroxyacetone phosphate (or glycerone phosphate) from glycolysis is used by the cytosolic enzyme glycerol-3-phosphate dehydrogenase [NAD(+)] to synthesize sn-glycerol 3-phosphate. Second, the mitochondrial outer membrane enzyme glycerol-3-phosphate acyltransferase esterifies an acyl-group to the sn-1 position of sn-glycerol 3-phosphate to form 1-acyl-sn-glycerol 3-phosphate (lysophosphatidic acid or LPA). The next three steps are localized to the endoplasmic reticulum membrane. The enzyme 1-acyl-sn-glycerol-3-phosphate acyltransferase converts LPA into phosphatidic acid (1,2-diacyl-sn-glycerol 3-phosphate) by esterifying an acyl-group to the sn-2 position of the glycerol backbone. Next, magnesium-dependent phosphatidate phosphatase catalyzes the conversion of phosphatidic acid into diacylglycerol. Last, the enzyme diacylglycerol O-acyltransferase synthesizes triacylglycerol from diacylglycerol and a fatty acyl-CoA.

## Reactions among these elements
1. Dihydroxyacetone phosphate + NADH => Glycerol 3-phosphate + NAD; catalyst: Glycerol-3-phosphate dehydrogenase [NAD(+)], cytoplasmic
2. γ-Linolenoyl-CoA + Glycerol 3-phosphate => Coenzyme A + LysoPA(18:3(6Z,9Z,12Z)/0:0); catalyst: Glycerol-3-phosphate acyltransferase (Gpat2)
3. LysoPA(18:3(6Z,9Z,12Z)/0:0) + Linoleoyl-CoA => Coenzyme A + PA(18:3(6Z,9Z,12Z)/18:2(9Z,12Z)); catalyst: 1-Acyl-sn-glycerol-3-phosphate acyltransferase
4. PA(18:3(6Z,9Z,12Z)/18:2(9Z,12Z)) + Water => DG(18:3(6Z,9Z,12Z)/18:2(9Z,12Z)/0:0) + Phosphate; catalyst: Phosphatidate phosphatase
5. DG(18:3(6Z,9Z,12Z)/18:2(9Z,12Z)/0:0) + γ-Linolenoyl-CoA => TG(18:3(6Z,9Z,12Z)/18:2(9Z,12Z)/18:3(6Z,9Z,12Z)) + Coenzyme A; catalyst: Diacylglycerol O-acyltransferase

## Proteins
Glycerol-3-phosphate dehydrogenase [NAD(+)], cytoplasmic (Gpd1, Q5I0F4)

## Metabolites
Coenzyme A; DG(18:3(6Z,9Z,12Z)/18:2(9Z,12Z)/0:0); Dihydroxyacetone phosphate; Glycerol 3-phosphate; Hydrogen Ion; Linoleoyl-CoA; LysoPA(18:3(6Z,9Z,12Z)/0:0); NAD; NADH; PA(18:3(6Z,9Z,12Z)/18:2(9Z,12Z)); Phosphate; TG(18:3(6Z,9Z,12Z)/18:2(9Z,12Z)/18:3(6Z,9Z,12Z)); Water; γ-Linolenoyl-CoA